Lysine degradation in Lactiplantibacillus plantarum
Subsystem of Lactobacillus plantarum strain RI-514 (Tjmoutinho/Lactobacillus), a genome-scale metabolic model of Lactiplantibacillus plantarum. It holds 3 reactions and 2 genes.
The model file names no subsystems; reactions are grouped by the subsystem or pathway that their identifiers have in BiGG, VMH, KEGG or MetaCyc, so a group may be only a fragment of its pathway.

1. L-3-Aminobutyryl-CoA ammonia-lyase (rxn02170_c), EC 4.3.1.14
   L-3-Aminobutyryl-CoA <=> NH3 + H+ + Crotonyl-CoA  (cytosol)
   Genes: 1590_._383_._peg_._120

2. 6-Amino-2-oxohexanoate cyclation (rxn02916_c)
   2-Oxo-6-aminocaproate => H2O + H+ + delta1-Piperideine-2-carboxylate  (cytosol)

3. N2-(D-1-carboxylethyl)-L-lysine:NADP+ oxidoreductase (L-lysine-forming) (rxn00314_c), EC 1.5.1.16
   H2O + NADP + Lysopine <=> NADPH + Pyruvate + L-Lysine + H+  (cytosol)
   Genes: 1590_._383_._peg_._86

Genes: 1590_._383_._peg_._120, 1590_._383_._peg_._86